One subsystem of Enterobacter_3 (cgj-tang/MAMBO_MCMC_run), a genome-scale metabolic model of Enterobacter sp. 638: 7 reactions and 5 genes.
The model file names no subsystems; reactions are grouped by the subsystem or pathway that their identifiers have in BiGG, VMH, KEGG or MetaCyc, so a group may be only a fragment of its pathway.

1. UDP N acetylmuramoyl L alanyl D glutamate L lysine gamma ligase ADP forming, EC 6.3.2.7
   ATP + L-Lysine + UDP-N-acetylmuramoyl-L-alanyl-D-glutamate ⇌ ADP + Phosphate + H+ + UDP-N-acetylmuramoyl-L-alanyl-D-glutamyl-L-lysine  (cytosol_0)
   Genes: fig|399742.10.peg.3491

2. Undecaprenyl-diphosphate phosphohydrolase, EC 3.6.1.27
   H2O + Bactoprenyl diphosphate → Phosphate + 2 H+ + Undecaprenylphosphate  (cytosol_0)
   Genes: fig|399742.10.peg.3620

3. UDPMurAcoyl L Ala D gamma Glu L Lys D Ala D Ala undecaprenyl phosphate phospho N acetylmuramoyl pentapeptide transferase, EC 2.7.8.13
   Undecaprenylphosphate + UDPMurAc(oyl-L-Ala-D-gamma-Glu-L-Lys-D-Ala-D-Ala) ⇌ UMP + MurAc(oyl-L-Ala-D-gamma-Glu-L-Lys-D-Ala-D-Ala)-diphospho- undecaprenol  (cytosol_0)
   Genes: fig|399742.10.peg.763

4. UDP N acetylmuramoyl L alanyl gamma D glutamyl meso 2 6 diaminopimeloyl D alanyl D alanine undecaprenyl phosphate phospho N acetylmuramoyl pentapeptide transferase, EC 2.7.8.13
   Undecaprenylphosphate + UDP-N-acetylmuramoyl-L-alanyl-D-glutamyl-6-carboxy-L-lysyl-D-alanyl- D-alanine ⇌ UMP + Undecaprenyl-diphospho-N-acetylmuramoyl-L-alanyl-D-glutamyl-meso-2-6-diaminopimeloyl-D-alanyl-D-alanine  (cytosol_0)
   Genes: fig|399742.10.peg.763

5. UDP N acetyl D glucosamine undecaprenyl diphospho N acetylmuramoyl L alanyl gamma D glutamyl meso 2 6 diaminopimeloyl D alanyl D alanine 4 beta N acetylglucosaminlytransferase, EC 2.4.1.227
   UDP-N-acetylglucosamine + Undecaprenyl-diphospho-N-acetylmuramoyl-L-alanyl-D-glutamyl-meso-2-6-diaminopimeloyl-D-alanyl-D-alanine ⇌ UDP + Undecaprenyl-diphospho-N-acetylmuramoyl--N-acetylglucosamine-L-ala-D-glu-meso-2-6-diaminopimeloyl-D-ala-D-ala  (cytosol_0)
   Genes: fig|399742.10.peg.766

6. UDP N acetyl D glucosamine N acetyl alpha D muramyloyl L Ala gamma D Glu L Lys D Ala D Ala diphosphoundecaprenol 4 beta N acetylglucosaminlytransferase, EC 2.4.1.227
   UDP-N-acetylglucosamine + MurAc(oyl-L-Ala-D-gamma-Glu-L-Lys-D-Ala-D-Ala)-diphospho- undecaprenol ⇌ UDP + Undecaprenyl-diphospho-N-acetylmuramoyl-(N-acetylglucosamine)-L-alanyl-gamma-D-glutamyl-L-lysyl-D-alanyl-D-alanine  (cytosol_0)
   Genes: fig|399742.10.peg.766

7. Undecaprenyl diphospho N acetylmuramoyl N acetylglucosamine L alanyl gamma D glutamyl L lysyl D alanyl D alanine ammonia ligase ADP forming, EC 6.3.5.-
   ATP + NH3 + Undecaprenyl-diphospho-N-acetylmuramoyl-(N-acetylglucosamine)-L-alanyl-gamma-D-glutamyl-L-lysyl-D-alanyl-D-alanine → ADP + Phosphate + H+ + Undecaprenyl-diphospho-N-acetylmuramoyl-(N-acetylglucosamine)-L-alanyl-D-isoglutaminyl-L-lysyl-D-alanyl-D-alanine  (cytosol_0)
   Genes: fig|399742.10.peg.4261

Subsystem: Peptidoglycan biosynthesis